One subsystem of SRR9222191.asm1 (Gibbons-Lab/2021_microbiome_course_data), a genome-scale metabolic model of an organism or community that the file does not name: 4 reactions and 6 genes.
The model file names no subsystems; reactions are grouped by the subsystem or pathway that their identifiers have in BiGG, VMH, KEGG or MetaCyc, so a group may be only a fragment of its pathway.

1. Fatty acid biosynthesis (n-C14:1)
   Dodecanoyl-ACP (n-C12:0ACP) + 2 H+ + Malonyl-[acyl-carrier protein] + NADPH -> Acyl carrier protein + CO2 + H2O + NADP+ + Cis-tetradec-7-enoyl-[acyl-carrier protein] (n-C14:1)  (cytosol)
   Genes: (k79_73_54 and k79_73_55 and k79_73_57 and k79_73_58) or (k79_73_54 and k79_73_55 and k79_73_56 and k79_73_57 and k79_73_58)

2. B-ketoacyl synthetase (octadecanoate), EC 2.3.1.41
   Acetyl-CoA + 23 H+ + 8 Malonyl CoA + 16 NADPH -> 8 CO2 + 9 CoA + 7 H2O + 16 NADP+ + Octadecanoate (n-C18:0)  (cytosol)
   Genes: (k79_73_53 and k79_73_55 and k79_73_56 and k79_73_57) or (k79_73_53 and k79_73_55 and k79_73_56 and k79_73_57 and k79_73_58)

3. B-ketoacyl synthetase (n-C18:1)
   Acetyl-CoA + 22 H+ + 8 Malonyl CoA + 15 NADPH -> 8 CO2 + 9 CoA + 7 H2O + 15 NADP+ + Octadecenoate (n-C18:1)  (cytosol)
   Genes: (k79_73_53 and k79_73_55 and k79_73_56 and k79_73_57) or (k79_73_53 and k79_73_55 and k79_73_56 and k79_73_57 and k79_73_58)

4. B-ketoacyl synthetase (n-C16:1)
   Acetyl-CoA + 19 H+ + 7 Malonyl CoA + 13 NADPH -> 7 CO2 + 8 CoA + 6 H2O + Hexadecenoate (n-C16:1) + 13 NADP+  (cytosol)
   Genes: (k79_73_53 and k79_73_55 and k79_73_56 and k79_73_57) or (k79_73_53 and k79_73_55 and k79_73_56 and k79_73_57 and k79_73_58)

Subsystem: Fatty acid synthesis